One subsystem of Mada85 (Talon-Jost/SynCom), a genome-scale metabolic model of an organism or community that the file does not name: 5 reactions and 1 gene.

- H2O + GTP -> 2 H+ + Formate + 7,8-Dihydroneopterin 3'-triphosphate in the cytosol. GTP 7,8-8,9-dihydrolase (EC 3.5.4.16), encoded by gnl_DSMZ_unitig_0_quiver_consensus_2708316_2707771.
- H2O + Formamidopyrimidine nucleoside triphosphate <-> H+ + Formate + 2,5-Diaminopyrimidine nucleoside triphosphate in the cytosol. formamidopyrimidine nucleoside triphosphate amidohydrolase (EC 3.5.4.16), encoded by gnl_DSMZ_unitig_0_quiver_consensus_2708316_2707771.
- 2,5-Diaminopyrimidine nucleoside triphosphate <-> 2,5-Diamino-6-(5'-triphosphoryl-3',4'-trihydroxy-2'-oxopentyl)- amino-4-oxopyrimidine in the cytosol. 2,5-Diaminopyrimidine nucleoside triphosphate mutase (EC 3.5.4.16), encoded by gnl_DSMZ_unitig_0_quiver_consensus_2708316_2707771.
- 2,5-Diamino-6-(5'-triphosphoryl-3',4'-trihydroxy-2'-oxopentyl)- amino-4-oxopyrimidine -> H2O + 7,8-Dihydroneopterin 3'-triphosphate in the cytosol. 2-Amino-4-hydroxy-6-(erythro-1,2,3-trihydroxypropyl) dihydropteridine triphosphate hydrolase (EC 3.5.4.16), encoded by gnl_DSMZ_unitig_0_quiver_consensus_2708316_2707771.
- H2O + GTP -> H+ + Formamidopyrimidine nucleoside triphosphate in the cytosol. GTP 8,9-hydrolase (EC 3.5.4.16), encoded by gnl_DSMZ_unitig_0_quiver_consensus_2708316_2707771.

Subsystem: preQ0 biosynthesis